One subsystem of output_orthofinder_from_HS (PaulineGHG/aucomana), a genome-scale metabolic model of an organism or community that the file does not name: 4 reactions and 4 genes.

1. galactose mutarotase
   β-D-galactopyranose ⇌ α-D-galactopyranose  (cytosol)
   Genes: EC042_0776

2. galactokinase
   α-D-galactopyranose + ATP ⇌ H+ + α-D-galactose 1-phosphate + ADP  (cytosol)
   Genes: EC042_0777

3. phosphoglucomutase, alpha-D-glucose phosphate-specific
   α-D-glucopyranose 1-phosphate ⇌ D-glucopyranose 6-phosphate  (cytosol)
   Genes: EC042_0716

4. UDP-glucose 4-epimerase
   UDP-α-D-glucose ⇌ UDP-α-D-galactose  (cytosol)
   Genes: EC042_0779

Genes: EC042_0776, EC042_0777, EC042_0716, EC042_0779

Subsystem: D-galactose degradation I (Leloir pathway)